One subsystem of NT5019 (franciscozorrilla/melanie_screen_GEMs), a genome-scale metabolic model of an organism or community that the file does not name: 16 reactions and 18 genes.
The model file names no subsystems; reactions are grouped by the subsystem or pathway that their identifiers have in BiGG, VMH, KEGG or MetaCyc, so a group may be only a fragment of its pathway.

1. Alcohol dehydrogenase (ethanol, NADP), EC 1.1.1.1, 1.1.1.184, 1.1.1.2
   Ethanol + NADP+ <=> Acetaldehyde + H+ + NADPH  (cytosol)
   Genes: NZ_CP085934_1_22

2. Hexokinase (D-glucose:ATP), EC 2.7.1.2
   ATP + D-Glucose => ADP + D-Glucose 6-phosphate + H+  (cytosol)
   Genes: NZ_CP085932_1_2459

3. Glucose-6-phosphate isomerase, EC 5.3.1.9
   D-Glucose 6-phosphate <=> D-Fructose 6-phosphate  (cytosol)
   Genes: NZ_CP085932_1_1277

4. Phosphofructokinase, EC 2.7.1.11
   ATP + D-Fructose 6-phosphate => ADP + D-Fructose 1,6-bisphosphate + H+  (cytosol)
   Genes: NZ_CP085932_1_2198

5. Fructose-bisphosphate aldolase, EC 4.1.2.13
   D-Fructose 1,6-bisphosphate <=> Dihydroxyacetone phosphate + Glyceraldehyde 3-phosphate  (cytosol)
   Genes: NZ_CP085932_1_74

6. Triose-phosphate isomerase, EC 5.3.1.1
   Dihydroxyacetone phosphate <=> Glyceraldehyde 3-phosphate  (cytosol)
   Genes: NZ_CP085932_1_1852 or NZ_CP085932_1_2694

7. Glyceraldehyde-3-phosphate dehydrogenase, EC 1.2.1.59
   Glyceraldehyde 3-phosphate + NAD+ + Phosphate <=> 3-Phospho-D-glyceroyl phosphate + H+ + NADH  (cytosol)
   Genes: NZ_CP085932_1_2491

8. Phosphoglycerate kinase, EC 2.7.2.3
   3-Phospho-D-glycerate + ATP <=> 3-Phospho-D-glyceroyl phosphate + ADP  (cytosol)
   Genes: NZ_CP085932_1_1852

9. Fructose-bisphosphatase, EC 3.1.3.11
   D-Fructose 1,6-bisphosphate + H2O => D-Fructose 6-phosphate + Phosphate  (cytosol)
   Genes: NZ_CP085932_1_1777

10. Phosphofructokinase (ppi-dependent, EC 2.7.1.90
   D-Fructose 6-phosphate + Diphosphate => D-Fructose 1,6-bisphosphate + H+ + Phosphate  (cytosol)
   Genes: NZ_CP085932_1_1988

11. L-lactate dehydrogenase, EC 1.1.1.27
   L-Lactate + NAD+ <=> H+ + NADH + Pyruvate  (cytosol)

12. Phosphoglycerate mutase, EC 5.4.2.12
   D-Glycerate 2-phosphate <=> 3-Phospho-D-glycerate  (cytosol)
   Genes: NZ_CP085932_1_1586 or NZ_CP085932_1_231 or NZ_CP085932_1_263

13. Pyruvate kinase, EC 2.7.1.40
   ADP + H+ + Phosphoenolpyruvate => ATP + Pyruvate  (cytosol)
   Genes: NZ_CP085932_1_1464 or NZ_CP085932_1_484

14. Glycogen phosphorylase
   Glycogen + Phosphate => D-Glucose 1-phosphate  (cytosol)
   Genes: NZ_CP085932_1_1598 or NZ_CP085932_1_2487

15. Glucose-1-phosphate adenylyltransferase, EC 2.7.7.27
   ATP + D-Glucose 1-phosphate + H+ => ADPglucose + Diphosphate  (cytosol)

16. Glycogen synthase (ADPGlc), EC 2.4.1.21
   ADPglucose => ADP + Glycogen + H+  (cytosol)
   Genes: NZ_CP085932_1_2253

Genes: NZ_CP085934_1_22, NZ_CP085932_1_74, NZ_CP085932_1_1777, NZ_CP085932_1_2491, NZ_CP085932_1_1598, NZ_CP085932_1_2487, NZ_CP085932_1_2253, NZ_CP085932_1_2459, NZ_CP085932_1_2198, NZ_CP085932_1_1988, NZ_CP085932_1_1277, NZ_CP085932_1_1852, NZ_CP085932_1_1586, NZ_CP085932_1_231, NZ_CP085932_1_263, NZ_CP085932_1_1464, NZ_CP085932_1_484, NZ_CP085932_1_2694

Subsystem: Glycolysis / Gluconeogenesis